# Nucleotide metabolism - Anaerohalosphaera lusitana
KEGG pathway alus01232
Organism: Anaerohalosphaera lusitana (Prokaryotes > Bacteria > Planctomycetota > Anaerohalosphaera)
Derived from the reference map by orthology, which does not show that the pathway is active here.
Class: Pathway map

Guanine ribonucleotide biosynthesis, IMP => GDP,GTP (module M00050, complete in this genome)
(1) IMP => Xanthosine 5'-phosphate. IMP + NAD+ + H2O <=> Xanthosine 5'-phosphate + NADH + H+ (R01130, EC 1.1.1.205). Catalysed by IMP dehydrogenase: guaB (STSP2_03429).
(2) Xanthosine 5'-phosphate => GMP. ATP + Xanthosine 5'-phosphate + Ammonia <=> AMP + Diphosphate + GMP (R01230, EC 6.3.5.2). Catalysed by GMP synthase (glutamine-hydrolysing): guaA (STSP2_03428). Alternatively: ATP + Xanthosine 5'-phosphate + L-Glutamine + H2O <=> AMP + Diphosphate + GMP + L-Glutamate (R01231, EC 6.3.5.2). Catalysed by GMP synthase (glutamine-hydrolysing): guaA.
(3) GMP <=> GDP. ATP + GMP <=> ADP + GDP (R00332, EC 2.7.4.8). Catalysed by guanylate kinase: gmk (STSP2_00361).
(4) GDP <=> GTP. ATP + GDP <=> ADP + GTP (R00330, EC 2.7.4.6). Catalysed by nucleoside-diphosphate kinase: ndk (STSP2_00628).

Pyrimidine ribonucleotide biosynthesis, UMP => UDP/UTP,CDP/CTP (module M00052, complete in this genome)
(1) UMP <=> UDP. ATP + UMP <=> ADP + UDP (R00158, EC 2.7.4.22). Catalysed by uridylate kinase: pyrH (STSP2_03385).
(2) UDP <=> UTP. ATP + UDP <=> ADP + UTP (R00156, EC 2.7.4.6). Catalysed by nucleoside-diphosphate kinase: ndk.
(3) UTP => CTP. ATP + UTP + Ammonia <=> ADP + Orthophosphate + CTP (R00571, EC 6.3.4.2). Catalysed by CTP synthase: pyrG (STSP2_01779). Alternatively: ATP + UTP + L-Glutamine + H2O <=> ADP + Orthophosphate + CTP + L-Glutamate (R00573, EC 6.3.4.2). Catalysed by CTP synthase: pyrG.
(4) CTP <=> CDP. ATP + CDP <=> ADP + CTP (R00570, EC 2.7.4.6). Catalysed by nucleoside-diphosphate kinase: ndk.

Adenine ribonucleotide biosynthesis, IMP => ADP,ATP (module M00049, complete in this genome)
(1) IMP => N6-(1,2-Dicarboxyethyl)-AMP. GTP + IMP + L-Aspartate <=> GDP + Orthophosphate + N6-(1,2-Dicarboxyethyl)-AMP (R01135, EC 6.3.4.4). Catalysed by adenylosuccinate synthase: purA (STSP2_00769).
(2) N6-(1,2-Dicarboxyethyl)-AMP => AMP. N6-(1,2-Dicarboxyethyl)-AMP <=> Fumarate + AMP (R01083, EC 4.3.2.2). Catalysed by adenylosuccinate lyase: purB (STSP2_00399).
(3) AMP <=> ADP. ATP + AMP <=> 2 ADP (R00127, EC 2.7.4.3). Catalysed by adenylate kinase: STSP2_00900, adk (STSP2_03031).
(4) ADP <=> ATP. ATP + NDP <=> ADP + Nucleoside triphosphate (R00331, EC 2.7.4.6). Catalysed by nucleoside-diphosphate kinase: ndk.

Deoxyribonucleotide biosynthesis, ADP/GDP/CDP/UDP => dATP/dGTP/dCTP/dUTP (module M00053, partly present)
(1) ADP => dADP. dADP + Thioredoxin disulfide + H2O <=> Thioredoxin + ADP (R02017, EC 1.17.4.1). Catalysed by ribonucleoside-diphosphate reductase alpha chain: nrdJ (STSP2_00608).
(2) dADP <=> dATP. ATP + dADP <=> ADP + dATP (R01137, EC 2.7.4.6). Catalysed by nucleoside-diphosphate kinase: ndk.
(3) New starting compound: GDP => dGDP. dGDP + Thioredoxin disulfide + H2O <=> GDP + Thioredoxin (R02019, EC 1.17.4.1). Catalysed by ribonucleoside-diphosphate reductase alpha chain: nrdJ.
(4) dGDP <=> dGTP. ATP + dGDP <=> ADP + dGTP (R01857, EC 2.7.4.6). Catalysed by nucleoside-diphosphate kinase: ndk.
(5) New starting compound: CDP => dCDP. dCDP + Thioredoxin disulfide + H2O <=> Thioredoxin + CDP (R02024, EC 1.17.4.1). Catalysed by ribonucleoside-diphosphate reductase alpha chain: nrdJ.
(6) dCDP <=> dCTP. ATP + dCDP <=> ADP + dCTP (R02326, EC 2.7.4.6). Catalysed by nucleoside-diphosphate kinase: ndk.
(7) New starting compound: UDP <=> dUDP. dUDP + Thioredoxin disulfide + H2O <=> Thioredoxin + UDP (R02018, EC 1.17.4.1). Catalysed by ribonucleoside-diphosphate reductase alpha chain: nrdJ.
(8) dUDP <=> dUTP. ATP + dUDP <=> ADP + dUTP (R02331, EC 2.7.4.6). Catalysed by nucleoside-diphosphate kinase: ndk.

Pyrimidine deoxyribonucleotide biosynthesis, UDP => dTTP (module M00938, partly present)
(1) UDP <=> dUDP. Reaction R02018 (nrdJ), as in step 7 of module M00053.
(2) dUDP <=> dUTP. Reaction R02331 (ndk), as in step 8 of module M00053.
(3) dUTP => dUMP. Reaction R02100. No gene is listed for this step.
(4) dUMP => dTMP. 5,10-Methylenetetrahydrofolate + dUMP + NADPH + H+ <=> Tetrahydrofolate + dTMP + NADP+ (R06613, EC 2.1.1.148). Catalysed by thymidylate synthase (FAD): thyX (STSP2_01307).
(5) dTMP => dTDP. ATP + dTMP <=> ADP + dTDP (R02094, EC 2.7.4.9). Catalysed by dTMP kinase: tmk (STSP2_00711).
(6) dTDP <=> dTTP. ATP + dTDP <=> ADP + dTTP (R02093, EC 2.7.4.6). Catalysed by nucleoside-diphosphate kinase: ndk.

Further reactions
- IMP => Inosine. IMP + H2O <=> Inosine + Orthophosphate (R01126, EC 3.1.3.5). Catalysed by 5'/3'-nucleotidase: surE (STSP2_02736).
- AMP => Adenosine. AMP + H2O <=> Adenosine + Orthophosphate (R00183, EC 3.1.3.5). Catalysed by 5'/3'-nucleotidase: surE.
- GMP => Guanosine. GMP + H2O <=> Guanosine + Orthophosphate (R01227, EC 3.1.3.5). Catalysed by 5'/3'-nucleotidase: surE.
- Adenine <=> AMP. AMP + Diphosphate <=> Adenine + 5-Phospho-alpha-D-ribose 1-diphosphate (R00190, EC 2.4.2.7). Catalysed by adenine phosphoribosyltransferase: apt (STSP2_00846).
- dGTP => Deoxyguanosine. dGTP + H2O <=> Deoxyguanosine + Triphosphate (R01856, EC 3.1.5.1). Catalysed by dGTPase: dgt (STSP2_00764).
- dGMP => Deoxyguanosine. dGMP + H2O <=> Deoxyguanosine + Orthophosphate (R01968, EC 3.1.3.5). Catalysed by 5'/3'-nucleotidase: surE.
- dGMP <=> dGDP. ATP + dGMP <=> ADP + dGDP (R02090, EC 2.7.4.8). Catalysed by guanylate kinase: gmk.
- Uracil => UMP. UMP + Diphosphate <=> Uracil + 5-Phospho-alpha-D-ribose 1-diphosphate (R00966, EC 2.4.2.9). Catalysed by pyrimidine operon attenuation protein / uracil phosphoribosyltransferase: pyrR (STSP2_03448).
- UMP => Uridine. UMP + H2O <=> Uridine + Orthophosphate (R00963, EC 3.1.3.5). Catalysed by 5'/3'-nucleotidase: surE.
- CMP => Cytidine. CMP + H2O <=> Cytidine + Orthophosphate (R00511, EC 3.1.3.5). Catalysed by 5'/3'-nucleotidase: surE.
- CMP <=> CDP. ATP + CMP <=> ADP + CDP (R00512, EC 2.7.4.25). Catalysed by CMP/dCMP kinase: cmk (STSP2_00552).
- dUMP => dUDP. ATP + dUMP <=> ADP + dUDP (R02098, EC 2.7.4.9). Catalysed by dTMP kinase: tmk.
- dUMP => Deoxyuridine. dUMP + H2O <=> Deoxyuridine + Orthophosphate (R02102, EC 3.1.3.5). Catalysed by 5'/3'-nucleotidase: surE.
- dCMP => Deoxycytidine. dCMP + H2O <=> Deoxycytidine + Orthophosphate (R01664, EC 3.1.3.5). Catalysed by 5'/3'-nucleotidase: surE.
- dCMP <=> dCDP. ATP + dCMP <=> ADP + dCDP (R01665, EC 2.7.4.25). Catalysed by CMP/dCMP kinase: cmk.
- dTMP => Thymidine. dTMP + H2O <=> Thymidine + Orthophosphate (R01569, EC 3.1.3.5). Catalysed by 5'/3'-nucleotidase: surE.
- dTTP => dTMP. dTTP + H2O <=> dTMP + Diphosphate (R11323, EC 3.6.1.-). Catalysed by nucleoside triphosphate pyrophosphatase: yhdE (STSP2_02845).
- Xanthosine 5'-phosphate => Xanthosine. Xanthosine 5'-phosphate + H2O <=> Xanthosine + Orthophosphate (R02719, EC 3.1.3.5). Catalysed by 5'/3'-nucleotidase: surE.
- ATP => ADP. ATP + H2O <=> ADP + Orthophosphate (R00086, EC 3.6.1.15). Catalysed by nucleoside-triphosphatase: STSP2_03503.
- UTP => UMP. UTP + H2O <=> UMP + Diphosphate (R00662, EC 3.6.1.-). Catalysed by nucleoside triphosphate pyrophosphatase: yhdE.
- CTP => CMP. CTP + H2O <=> CMP + Diphosphate (R00515, EC 3.6.1.-). Catalysed by nucleoside triphosphate pyrophosphatase: yhdE.
- XTP => Xanthosine 5'-phosphate. XTP + H2O <=> Xanthosine 5'-phosphate + Diphosphate (R02720, EC 3.6.1.66). Catalysed by XTP/dITP diphosphohydrolase: rdgB (STSP2_03417).
- dIDP <=> dITP. ATP + dIDP <=> ADP + dITP (R03530, EC 2.7.4.6). Catalysed by nucleoside-diphosphate kinase: ndk.
- dITP => 2'-Deoxyinosine 5'-phosphate. dITP + H2O <=> 2'-Deoxyinosine 5'-phosphate + Diphosphate (R03531, EC 3.6.1.66). Catalysed by XTP/dITP diphosphohydrolase: rdgB.
- 2'-Deoxyinosine 5'-phosphate => Deoxyinosine. 2'-Deoxyinosine 5'-phosphate + H2O <=> Deoxyinosine + Orthophosphate (R12958, EC 3.1.3.5). Catalysed by 5'/3'-nucleotidase: surE.
- IDP <=> ITP. ATP + IDP <=> ADP + ITP (R00722, EC 2.7.4.6). Catalysed by nucleoside-diphosphate kinase: ndk.
- dAMP <=> dADP. ATP + dAMP <=> ADP + dADP (R01547, EC 2.7.4.3). Catalysed by adenylate kinase: STSP2_00900, adk.
- dAMP => Deoxyadenosine. dAMP + H2O <=> Deoxyadenosine + Orthophosphate (R02088, EC 3.1.3.5). Catalysed by 5'/3'-nucleotidase: surE.

Modules complete in this genome
- Adenine ribonucleotide biosynthesis, IMP => ADP,ATP (M00049)
- Guanine ribonucleotide biosynthesis, IMP => GDP,GTP (M00050)
- Pyrimidine ribonucleotide biosynthesis, UMP => UDP/UTP,CDP/CTP (M00052)
